One subsystem of AGORA2 Staphylococcus aureus M0350, a genome-scale metabolic model of Staphylococcus aureus M0350, version 2.01: 24 reactions and 18 genes.

reaction | equation | compartment | EC | gene rule | PMID
4-amino-4-deoxychorismate synthase | chorismate + L-glutamine -> 4-amino-4-deoxychorismate + L-glutamate | cytosol | 2.6.1.85 | 1158523.3.1241_21.peg or 1158523.3.1242_22.peg | -
4-aminobenzoate synthase | 4-amino-4-deoxychorismate -> 4-Aminobenzoate + H+ + Pyruvate | cytosol | 4.1.3.38 | 1158523.3.1242_22.peg or 1158523.3.1243.peg | -
dihydropteroate synthase | 2-Amino-4-hydroxy-6-hydroxymethyl-7,8-dihydropteridine + 4-Aminobenzoate -> Dihydropteroate + H2O | cytosol | 2.5.1.15 | UGU_RS09335 | -
dihydrofolate synthase | ATP + Dihydropteroate + L-glutamate -> ADP + 7,8-Dihydrofolate + H+ + phosphate | cytosol | 6.3.2.12 | 1158523.3.2226_11_19.peg | -
dihydrofolate reductase | 7,8-Dihydrofolate + NADP+ <-> Folate + NADPH | cytosol | 1.5.1.3 | UGU_RS13790 | -
Dihydrofolate Reductase | 7,8-Dihydrofolate + H+ + NADPH <-> NADP+ + 5,6,7,8-Tetrahydrofolate | cytosol | 1.5.1.3 | 1158523.3.1928_12.peg | -
TetrahydrofolateL-glutamate gamma-ligase (ADP-forming) | ATP + L-glutamate + 5,6,7,8-Tetrahydrofolate -> ADP + H+ + phosphate + Tetrahydrofolyl-[Glu](2) | cytosol | 6.3.2.17 | 1158523.3.2226_11_19.peg | -
Formate-Tetrahydrofolate Ligase | ATP + Formate + 5,6,7,8-Tetrahydrofolate -> 10-Formyltetrahydrofolate + ADP + phosphate | cytosol | 6.3.2.17 | UGU_RS15575 | -
Folylpolyglutamate Synthetase (10Fthf) | 10-Formyltetrahydrofolate + ATP + 4 L-glutamate -> 10-formyltetrahydrofolate-[Glu](5) + ADP + 3 H2O + H+ + phosphate | cytosol | 6.3.2.17 | UGU_RS15240 and UGU_RS15240 | -
Methenyltetrahydrofolate Cyclohydrolase | H2O + 5,10-Methenyltetrahydrofolate <-> 10-Formyltetrahydrofolate + H+ | cytosol | 3.5.4.9 | UGU_RS15575 or (UGU_RS11995 and UGU_RS11995) | -
dihydropteroate synthase | 2-Amino-4-hydroxy-6-hydroxymethyl-7,8-dihydropteridine diphosphate + 4-Aminobenzoate -> Dihydropteroate + Diphosphate | cytosol | 2.5.1.15 | 1158523.3.1045.peg | -
alkaline phosphatase (Dihydroneopterin) | 7,8-dihydroneopterin 3-triphosphate(4-) + 3 H2O -> Dihydroneopterin + 2 H+ + 3 phosphate | cytosol | 3.1.3.1 | UGU_RS06560 | -
dihydroneopterin aldolase | Dihydroneopterin -> 2-Amino-4-hydroxy-6-hydroxymethyl-7,8-dihydropteridine + glycolaldehyde | cytosol | 4.1.2.25 | 1158523.3.1046_7.peg | -
2-amino-4-hydroxy-6-hydroxymethyldihydropteridine diphosphokinase | 2-Amino-4-hydroxy-6-hydroxymethyl-7,8-dihydropteridine + ATP -> 2-Amino-4-hydroxy-6-hydroxymethyl-7,8-dihydropteridine diphosphate + AMP + H+ | cytosol | 2.7.6.3 | 1158523.3.1047.peg | -
Meso-diaminopimelate D-dehydrogenase | meso-2,6-Diaminoheptanedioate + H2O + NADP+ <-> H+ + L-2-Amino-6-oxopimelate + NADPH + Ammonium | cytosol | 1.4.1.16 | 1158523.3.1903.peg | -
Dihydroneopterin triphosphate pyrophosphatase | 7,8-dihydroneopterin 3-triphosphate(4-) + H2O -> Dihydroneopterin monophosphate + H+ + Diphosphate | cytosol | 3.6.1.- | - | -
Dihydroneopterin monophosphate dephosphorylase | Dihydroneopterin monophosphate + H2O -> Dihydroneopterin + phosphate | cytosol | 3.6.1.- | - | -
5-Formethyltetrahydrofolate Cyclo-Ligase | 5-formyltetrahydrofolate(2-) + ATP -> ADP + 5,10-Methenyltetrahydrofolate + phosphate | cytosol | 6.3.3.2 | UGU_RS14700 | -
Methylenetetrahydrofolate Dehydrogenase (NADP) | 5,10-Methylenetetrahydrofolate + NADP+ <-> 5,10-Methenyltetrahydrofolate + NADPH | cytosol | 1.5.1.5 | UGU_RS11995 and UGU_RS11995 | -
methylenetetrahydrofolate reductase NADPH2 | 5-Methyltetrahydrofolate + NADP+ <-> 2 H+ + 5,10-Methylenetetrahydrofolate + NADPH | cytosol | 1.5.1.20 | UGU_RS08680 | -
GTP 7, 8-8, 9-Dihydrolase | GTP + H2O -> Formamidopyrimidine nucleoside triphosphate | cytosol | 3.5.4.16 | UGU_RS09670 | -
Formamidopyrimidine Nucleoside Triphosphate 7, 8-8, 9-Dihydrolase | Formamidopyrimidine nucleoside triphosphate + H2O -> 2,5-Diaminopyrimidine nucleoside triphosphate + Formate + H+ | cytosol | 3.5.4.16 | UGU_RS09670 | -
GTP 7, 8-8, 9-Dihydrolase | 2,5-Diaminopyrimidine nucleoside triphosphate -> 2,5-Diamino-6-(5-triphosphoryl-3,4-trihydroxy-2-oxopentyl)- amino-4-oxopyrimidine | cytosol | 3.5.4.16 | UGU_RS09670 | -
2-Amino-4-Hydroxy-6- (Erythro-1, 2, 3-Trihydroxypropyl) Dihydropteridine Triphosphate 7, 8-8, 9-Dihydrolase | 7,8-dihydroneopterin 3-triphosphate(4-) + H2O -> 2,5-Diamino-6-(5-triphosphoryl-3,4-trihydroxy-2-oxopentyl)- amino-4-oxopyrimidine | cytosol | 3.5.4.16 | UGU_RS09670 | -

Genes: 1158523.3.1242_22.peg, 1158523.3.1243.peg, 1158523.3.1241_21.peg, UGU_RS06560, 1158523.3.1903.peg, UGU_RS13790, 1158523.3.1928_12.peg, 1158523.3.2226_11_19.peg, 1158523.3.1046_7.peg, UGU_RS09335, 1158523.3.1045.peg, UGU_RS15240, UGU_RS14700, UGU_RS15575, 1158523.3.1047.peg, UGU_RS08680, UGU_RS11995, UGU_RS09670

Subsystem: Folate metabolism